D-Glutamine and D-glutamate metabolism in Streptococcus pyogenes serotype M6 (strain ATCC BAA-946 / MGAS10394)
Subsystem of Path2Models BMID000000141101, a genome-scale metabolic model of Streptococcus pyogenes serotype M6 (strain ATCC BAA-946 / MGAS10394). It holds 4 reactions and 9 genes.
The model assigns no subsystems; reactions are grouped by the KEGG pathway of their KEGG reaction, so a group may be only a fragment of its pathway. Arrows are two-way because the pipeline did not curate directions.

1. UDP-N-acetylmuramoyl-L-alanine:D-glutamate ligase(ADP-forming) (MNXR5205_i), EC 6.3.2.9
   H(+) + ADP + phosphate + UDP-N-acetylmuramoyl-L-alanyl-D-glutamate(4-) <-> UDP-N-acetylmuramoyl-L-alaninate(3-) + ATP + D-glutamate  (intracellular)
   Genes: M6_Spy1274 or MetaCyc_GHNO_1334_MONOMER

2. glutamate racemase (MNXR31606_i), EC 5.1.1.3
   L-glutamate <-> D-glutamate  (intracellular)
   Genes: M6_Spy0329 or MetaCyc_GHNO_385_MONOMER

3. UDP-N-acetylmuramate:L-alanine ligase (ADP-forming) (MNXR55986_i), EC 6.3.2.8
   H(+) + UDP-N-acetylmuramoyl-L-alaninate(3-) + ADP + phosphate <-> ATP + L-alanine zwitterion + UDP-N-acetyl-alpha-D-muramate  (intracellular)
   Genes: M6_Spy0318 or MetaCyc_GHNO_374_MONOMER

4. L-Glutamine amidohydrolase (MNXR32746_i), EC 1.4.1.13, 1.4.7.1, 3.5.1.2, 3.5.1.38, 4.3.3.6, 6.3.5.4, 6.3.5.5
   H2O + L-glutamine zwitterion <-> NH4(+) + L-glutamate  (intracellular)
   Genes: M6_Spy1607 or MetaCyc_GHNO_717_MONOMER or MetaCyc_GHNO_719_MONOMER

Genes: M6_Spy0318, MetaCyc_GHNO_374_MONOMER, M6_Spy1274, MetaCyc_GHNO_1334_MONOMER, M6_Spy0329, MetaCyc_GHNO_385_MONOMER, M6_Spy1607, MetaCyc_GHNO_717_MONOMER, MetaCyc_GHNO_719_MONOMER